Model Exported from COBRA Toolbox (emilpaulitz/PCM): MetaCyc:photorespiration I
Organism: Arabidopsis thaliana
4 reactions and 8 genes.

1. RuBisCO (RBO_h), EC 4.1.1.39
   O2, oxygen + Ribulose 1,5-bisphosphate + 3 rubisco carboxylation/oxygenation constraint -> 2 H+, proton + 3-Phosphoglycerate + 2-Phosphoglycolate  (chloroplast)
   Genes: ((lcl_NC_008096.2_prot_YP_635647.1_30 or lcl_NC_008096.2_prot_YP_635647.1_37912) and RBCS1A) or ((lcl_NC_008096.2_prot_YP_635647.1_30 or lcl_NC_008096.2_prot_YP_635647.1_37912) and RBCS3B) or ((lcl_NC_008096.2_prot_YP_635647.1_30 or lcl_NC_008096.2_prot_YP_635647.1_37912) and RBCS2B) or ((lcl_NC_008096.2_prot_YP_635647.1_30 or lcl_NC_008096.2_prot_YP_635647.1_37912) and RBCS1B)
   Rhea 36631, 36632; KEGG R03140; MetaNetX MNXR191183

2. 2-phosphoglycolate phosphohydrolase (R01334), EC 3.1.3.18
   H2O, water + 2-Phosphoglycolate -> Orthophosphate + Glycolate  (chloroplast)
   Genes: LOC102578665 or lcl_NW_006239078.1_prot_XP_006353265.1_18948
   Rhea 14369, 14370; KEGG R01334; MetaNetX MNXR102543

3. D-glycerate:NAD+ 2-oxidoreductase (R01388), EC 1.1.1.26, 1.1.1.29, 1.1.1.81
   NADH + Hydroxypyruvate -> NAD+ + Glycerate  (chloroplast)
   Rhea 17905, 17906; KEGG R01388; MetaNetX MNXR100325
   Note: Imported from aragem model, gpr from Uniprot

4. GCEA kinase (GCEAK_h), EC 2.7.1.31
   Adenosine 5-triphosphate + Glycerate -> Adenosine 5-diphosphate + H+, proton + 3-Phosphoglycerate  (chloroplast)
   Rhea 23516, 23517; KEGG R01514; MetaNetX MNXR100328

Genes: LOC102578665, lcl_NW_006239078.1_prot_XP_006353265.1_18948, lcl_NC_008096.2_prot_YP_635647.1_30, lcl_NC_008096.2_prot_YP_635647.1_37912, RBCS1A, RBCS3B, RBCS2B, RBCS1B